One subsystem of 29361.42 (emmamglass/ProbioticsAndWomensHealth), a genome-scale metabolic model of Faecalimonas nexilis: 16 reactions and 12 genes.
The model file names no subsystems; reactions are grouped by the subsystem or pathway that their identifiers have in BiGG, VMH, KEGG or MetaCyc, so a group may be only a fragment of its pathway.
Gene identifiers with a prefix, such as byl:A4V09_04160, appear to be sequence matches in KEGG and can belong to other species.

- 2,3-Dihydroxy-3-methylvalerate -> 3MOP + H2O in the cytosol. Dihydroxy-Acid Dehydratase (EC 4.2.1.9), encoded by byl:A4V09_04160.
- NADP + 2,3-Dihydroxy-isovalerate <-> NADPH + H+ + 2-Oxo-3-hydroxyisovalerate in the cytosol. (R)-2,3-Dihydroxy-3-methylbutanoate:NADP+ oxidoreductase (EC 1.1.1.86), encoded by acac:EYQ97_08250.
- (2S)-2-hydroxy-2-methyl-3-oxobutanoate <-> 2-Oxo-3-hydroxyisovalerate in the cytosol. (S)-2-Acetolactate methylmutase (EC 1.1.1.86, 5.4.99.3), encoded by acac:EYQ97_08250.
- NADP + 2,3-Dihydroxy-3-methylvalerate <-> NADPH + H+ + (R)-3-Hydroxy-3-methyl-2-oxopentanoate in the cytosol. (R)-2,3-Dihydroxy-3-methylpentanoate:NADP+ oxidoreductase (EC 1.1.1.86), encoded by acac:EYQ97_08250.
- 2-Aceto-2-hydroxybutanoate <-> (R)-3-Hydroxy-3-methyl-2-oxopentanoate in the cytosol. (S)-2-Aceto-2-hydroxybutanoate:NADP+ oxidoreductase (isomerizing) (EC 1.1.1.86, 5.4.99.3), encoded by acac:EYQ97_08250.
- 2 Pyruvate + H+ -> CO2 + (2S)-2-hydroxy-2-methyl-3-oxobutanoate in the cytosol. (S)-2-acetolactate pyruvate-lyase (carboxylating) (EC 2.2.1.6, 4.1.3.18), encoded by csci:HDCHBGLK_03395 or rto:RTO_19390 or csci:HDCHBGLK_02849 or rto:RTO_24080.
- (2S)-2-hydroxy-2-methyl-3-oxobutanoate + NADPH + H+ <-> NADP + (2R)-2,3-dihydroxy-3-methylbutanoate in the cytosol. (R)-2,3-Dihydroxy-3-methylbutanoate:NADP+ oxidoreductase (isomerizing) (EC 1.1.1.86), encoded by acac:EYQ97_08250.
- (2R)-2,3-dihydroxy-3-methylbutanoate -> H2O + 3-Methyl-2-oxobutanoate in the cytosol. (R)-2,3-Dihydroxy-3-methylbutanoate hydro-lyase (EC 4.2.1.9), encoded by byl:A4V09_04160.
- 3-Methyl-2-oxobutanoate + H2O + Acetyl-CoA -> 2-Isopropylmalate + CoA + H+ in the cytosol. 2-Isopropylmalate Synthase (EC 2.3.3.13, 4.1.3.12), encoded by csci:HDCHBGLK_03218 or rim:ROI_02210 or sto:STK_13010.
- 2-Isopropylmalate <-> 2-Isopropylmaleate + H2O in the cytosol. Isopropylmalate Isomerase (EC 4.2.1.33), encoded by csci:HDCHBGLK_00152 or csci:HDCHBGLK_00151.
- 3-Isopropylmalate <-> H2O + 2-Isopropylmaleate in the cytosol. Isopropylmalate Isomerase (EC 4.2.1.33), encoded by csci:HDCHBGLK_00152 or csci:HDCHBGLK_00151.
- D-Citramalate <-> H2O + Citraconate in the cytosol. (R)-2-Methylmalate Hydro-Lyase (EC 4.2.1.35), encoded by csci:HDCHBGLK_00152 or csci:HDCHBGLK_00151.
- Citraconate + H2O <-> D-erythro-3-Methylmalate in the cytosol. 2-methylmaleate hydratase, encoded by csci:HDCHBGLK_00152 or csci:HDCHBGLK_00151.
- NAD + D-erythro-3-Methylmalate -> NADH + CO2 + 2-Oxobutyrate in the cytosol. (2R,3S)-3-methylmalate:NAD+ oxidoreductase (EC 1.1.1.85), encoded by csci:HDCHBGLK_02847.
- Pyruvate + H+ + 2-Oxobutyrate <-> CO2 + 2-Aceto-2-hydroxybutanoate in the cytosol. Acetolactate Synthase (EC 2.2.1.6), encoded by csci:HDCHBGLK_03395 or rto:RTO_19390 or csci:HDCHBGLK_02849 or rto:RTO_24080.
- NAD + 3-Isopropylmalate <-> 2-isopropyl-3-oxosuccinate + NADH + H+ in the cytosol. (2R,3S)-3-isopropylmalate:NAD+ oxidoreductase (EC 1.1.1.85), encoded by csci:HDCHBGLK_02847.

Genes: csci:HDCHBGLK_03218, rim:ROI_02210, sto:STK_13010, byl:A4V09_04160, acac:EYQ97_08250, csci:HDCHBGLK_03395, rto:RTO_19390, csci:HDCHBGLK_02849, rto:RTO_24080, csci:HDCHBGLK_00152, csci:HDCHBGLK_00151, csci:HDCHBGLK_02847

Subsystem: Valine, leucine and isoleucine biosynthesis